AGORA2 Salmonella enterica subsp enterica serovar Enteritidis str 648903 1 6: Bile acid metabolism
Organism: Salmonella enterica subsp enterica serovar Enteritidis str 648903 1 6
3 reactions and 2 genes.

1. Glycodeoxycholate hydrolysis by bile salt hydrolase (EC 3.5.1.24), periplasmatic
   Glycodeoxycholic Acid + H2O -> deoxycholic acid + Glycine + H+  (periplasm)

2. rxn03289
   3alpha,7alpha,12alpha,24-Tetrahydroxy-5beta-cholestanoyl-CoA + NAD+ <-> 3alpha,7alpha,12alpha-trihydroxy-24-oxo-5beta-cholestan-26-oyl-CoA(4-) + H+ + NADH  (cytosol)
   Genes: SEEE0316_RS39680 or SEEE0316_RS42755

3. Taurodeoxycholate hydrolysis by bile salt hydrolase (EC 3.5.1.24), periplasmatic
   H2O + Taurodeoxycholic acid -> deoxycholic acid + Taurine  (periplasm)